Pathway: Metabolic pathways - Actinobacillus genomosp. 1 (part 4 of 7)
KEGG pathway agp01100
Organism: Actinobacillus genomosp. 1 (Prokaryotes > Bacteria > other Gammaproteobacteria > Actinobacillus)
Derived from the reference map by orthology, which does not show that the pathway is active here.

## Riboflavin biosynthesis, plants and bacteria, GTP => riboflavin/FMN/FAD (module M00125, partly present)
3. 5-Amino-6-(5'-phosphoribosylamino)uracil <=> 5-Amino-6-(5'-phospho-D-ribitylamino)uracil. 5-Amino-6-(5'-phospho-D-ribitylamino)uracil + NADP+ <=> 5-Amino-6-(5'-phosphoribosylamino)uracil + NADPH + H+ (R03458, EC 1.1.1.193). Catalysed by diaminohydroxyphosphoribosylaminopyrimidine deaminase / 5-amino-6-(5-phosphoribosylamino)uracil reductase: ribD.
4. 5-Amino-6-(5'-phospho-D-ribitylamino)uracil <=> 5-Amino-6-(1-D-ribitylamino)uracil. Reaction R07280. No gene is listed for this step.
5. New starting compound: D-Ribulose 5-phosphate <=> L-3,4-Dihydroxybutan-2-one 4-phosphate. D-Ribulose 5-phosphate <=> L-3,4-Dihydroxybutan-2-one 4-phosphate + Formate (R07281, EC 4.1.99.12). Catalysed by 3,4-dihydroxy 2-butanone 4-phosphate synthase / GTP cyclohydrolase II: NYR63_02095.
6. 5-Amino-6-(1-D-ribitylamino)uracil + L-3,4-Dihydroxybutan-2-one 4-phosphate <=> 6,7-Dimethyl-8-(D-ribityl)lumazine. 5-Amino-6-(1-D-ribitylamino)uracil + L-3,4-Dihydroxybutan-2-one 4-phosphate <=> 6,7-Dimethyl-8-(D-ribityl)lumazine + 2 H2O + Orthophosphate (R04457, EC 2.5.1.78). Catalysed by 6,7-dimethyl-8-ribityllumazine synthase: ribE (NYR63_02100).
7. 6,7-Dimethyl-8-(D-ribityl)lumazine <=> Riboflavin. 2 6,7-Dimethyl-8-(D-ribityl)lumazine <=> Riboflavin + 5-Amino-6-(1-D-ribitylamino)uracil (R00066, EC 2.5.1.9). Catalysed by riboflavin synthase: ribE (NYR63_02090).
8. Riboflavin <=> FMN. ATP + Riboflavin <=> ADP + FMN (R00549, EC 2.7.1.26). Catalysed by riboflavin kinase / FMN adenylyltransferase: ribF (NYR63_00225).
9. FMN <=> FAD. ATP + FMN <=> Diphosphate + FAD (R00161, EC 2.7.7.2). Catalysed by riboflavin kinase / FMN adenylyltransferase: ribF.

## Histidine biosynthesis, PRPP => histidine (module M00026, partly present)
1. 5-Phospho-alpha-D-ribose 1-diphosphate <=> 1-(5-Phospho-D-ribosyl)-ATP. 1-(5-Phospho-D-ribosyl)-ATP + Diphosphate <=> ATP + 5-Phospho-alpha-D-ribose 1-diphosphate (R01071, EC 2.4.2.17). Catalysed by ATP phosphoribosyltransferase: hisG (NYR63_11110).
2. 1-(5-Phospho-D-ribosyl)-ATP <=> Phosphoribosyl-AMP. Reaction R04035. No gene is listed for this step.
3. Phosphoribosyl-AMP <=> 5-(5-Phospho-D-ribosylaminoformimino)-1-(5-phosphoribosyl)-imidazole-4-carboxamide. Reaction R04037. No gene is listed for this step.
4. 5-(5-Phospho-D-ribosylaminoformimino)-1-(5-phosphoribosyl)-imidazole-4-carboxamide <=> N-(5'-Phospho-D-1'-ribulosylformimino)-5-amino-1-(5''-phospho-D-ribosyl)-4-imidazolecarboxamide (R04640, EC 5.3.1.16). Catalysed by phosphoribosylformimino-5-aminoimidazole carboxamide ribotide isomerase: hisA (NYR63_11145).
5. N-(5'-Phospho-D-1'-ribulosylformimino)-5-amino-1-(5''-phospho-D-ribosyl)-4-imidazolecarboxamide <=> D-erythro-1-(Imidazol-4-yl)glycerol 3-phosphate. N-(5'-Phospho-D-1'-ribulosylformimino)-5-amino-1-(5''-phospho-D-ribosyl)-4-imidazolecarboxamide + L-Glutamine <=> D-erythro-1-(Imidazol-4-yl)glycerol 3-phosphate + 1-(5'-Phosphoribosyl)-5-amino-4-imidazolecarboxamide + L-Glutamate (R04558, EC 4.3.2.10). Catalysed by imidazole glycerol-phosphate synthase subunit HisF: hisF (NYR63_11150); imidazole glycerol-phosphate synthase subunit HisH: hisH (NYR63_11140).
6. D-erythro-1-(Imidazol-4-yl)glycerol 3-phosphate <=> 3-(Imidazol-4-yl)-2-oxopropyl phosphate. D-erythro-1-(Imidazol-4-yl)glycerol 3-phosphate <=> 3-(Imidazol-4-yl)-2-oxopropyl phosphate + H2O (R03457, EC 4.2.1.19). Catalysed by imidazoleglycerol-phosphate dehydratase / histidinol-phosphatase: hisB (NYR63_11130).
7. 3-(Imidazol-4-yl)-2-oxopropyl phosphate <=> L-Histidinol phosphate. L-Histidinol phosphate + 2-Oxoglutarate <=> 3-(Imidazol-4-yl)-2-oxopropyl phosphate + L-Glutamate (R03243, EC 2.6.1.9). Catalysed by histidinol-phosphate aminotransferase: hisC (NYR63_03595), hisC (NYR63_11120).
8. L-Histidinol phosphate <=> L-Histidinol. L-Histidinol phosphate + H2O <=> L-Histidinol + Orthophosphate (R03013, EC 3.1.3.15). Catalysed by imidazoleglycerol-phosphate dehydratase / histidinol-phosphatase: hisB.
9. L-Histidinol <=> L-Histidinal. L-Histidinol + NAD+ <=> L-Histidinal + NADH + H+ (R03012, EC 1.1.1.23). Catalysed by histidinol dehydrogenase: hisD (NYR63_11115).
10. L-Histidinal <=> L-Histidine. L-Histidinal + H2O + NAD+ <=> L-Histidine + NADH + H+ (R01163, EC 1.1.1.23). Catalysed by histidinol dehydrogenase: hisD.

## C5 isoprenoid biosynthesis, non-mevalonate pathway (module M00096, partly present)
1. D-Glyceraldehyde 3-phosphate + Pyruvate <=> 1-Deoxy-D-xylulose 5-phosphate. Pyruvate + D-Glyceraldehyde 3-phosphate <=> 1-Deoxy-D-xylulose 5-phosphate + CO2 (R05636, EC 2.2.1.7). Catalysed by 1-deoxy-D-xylulose-5-phosphate synthase: dxs (NYR63_01090).
2. 1-Deoxy-D-xylulose 5-phosphate <=> 2-C-Methyl-D-erythritol 4-phosphate. 2-C-Methyl-D-erythritol 4-phosphate + NADP+ <=> 1-Deoxy-D-xylulose 5-phosphate + NADPH + H+ (R05688, EC 1.1.1.267). Catalysed by 1-deoxy-D-xylulose-5-phosphate reductoisomerase: ispC (NYR63_02205).
3. 2-C-Methyl-D-erythritol 4-phosphate <=> 4-(Cytidine 5'-diphospho)-2-C-methyl-D-erythritol. 2-C-Methyl-D-erythritol 4-phosphate + CTP <=> 4-(Cytidine 5'-diphospho)-2-C-methyl-D-erythritol + Diphosphate (R05633, EC 2.7.7.60). Catalysed by 2-C-methyl-D-erythritol 4-phosphate cytidylyltransferase: ispD (NYR63_04320).
4. 4-(Cytidine 5'-diphospho)-2-C-methyl-D-erythritol <=> 2-Phospho-4-(cytidine 5'-diphospho)-2-C-methyl-D-erythritol. 4-(Cytidine 5'-diphospho)-2-C-methyl-D-erythritol + ATP <=> 2-Phospho-4-(cytidine 5'-diphospho)-2-C-methyl-D-erythritol + ADP (R05634, EC 2.7.1.148). Catalysed by 4-diphosphocytidyl-2-C-methyl-D-erythritol kinase: ispE (NYR63_04085).
5. 2-Phospho-4-(cytidine 5'-diphospho)-2-C-methyl-D-erythritol <=> 2-C-Methyl-D-erythritol 2,4-cyclodiphosphate. 2-Phospho-4-(cytidine 5'-diphospho)-2-C-methyl-D-erythritol <=> 2-C-Methyl-D-erythritol 2,4-cyclodiphosphate + CMP (R05637, EC 4.6.1.12). Catalysed by 2-C-methyl-D-erythritol 2,4-cyclodiphosphate synthase: ispF (NYR63_04325).
6. 2-C-Methyl-D-erythritol 2,4-cyclodiphosphate <=> 1-Hydroxy-2-methyl-2-butenyl 4-diphosphate. 2-C-Methyl-D-erythritol 2,4-cyclodiphosphate + 2 Reduced ferredoxin <=> 1-Hydroxy-2-methyl-2-butenyl 4-diphosphate + H2O + 2 Oxidized ferredoxin (R08689, EC 1.17.7.1). Catalysed by (E)-4-hydroxy-3-methylbut-2-enyl-diphosphate synthase: ispG (NYR63_06130). Alternatively: 1-Hydroxy-2-methyl-2-butenyl 4-diphosphate + H2O + Oxidized flavodoxin <=> 2-C-Methyl-D-erythritol 2,4-cyclodiphosphate + Reduced flavodoxin (R10859, EC 1.17.7.3). Catalysed by (E)-4-hydroxy-3-methylbut-2-enyl-diphosphate synthase: ispG.
7. 1-Hydroxy-2-methyl-2-butenyl 4-diphosphate <=> Isopentenyl diphosphate. 1-Hydroxy-2-methyl-2-butenyl 4-diphosphate + 2 Reduced ferredoxin + 2 H+ <=> Isopentenyl diphosphate + 2 Oxidized ferredoxin + H2O (R05884, EC 1.17.7.4). Catalysed by 4-hydroxy-3-methylbut-2-en-1-yl diphosphate reductase: ispH (NYR63_08150).
8. Isopentenyl diphosphate <=> Dimethylallyl diphosphate. Reaction R01123. No gene is listed for this step.

## Thiamine biosynthesis, prokaryotes, AIR (+ DXP/tyrosine) => TMP/TPP (module M00127, partly present)
1. Sulfur-carrier protein <=> Adenylyl-[sulfur-carrier protein]. Sulfur-carrier protein + ATP <=> Adenylyl-[sulfur-carrier protein] + Diphosphate (R07459, EC 2.7.7.73). Catalysed by sulfur carrier protein ThiS adenylyltransferase: NYR63_02755.
2. Adenylyl-[sulfur-carrier protein] <=> Thiocarboxy-[sulfur-carrier protein]. [Enzyme]-S-sulfanylcysteine + Adenylyl-[sulfur-carrier protein] + Reduced acceptor <=> AMP + Thiocarboxy-[sulfur-carrier protein] + [Enzyme]-cysteine + Acceptor (R07461, EC 2.8.1.4). Catalysed by tRNA uracil 4-sulfurtransferase: thiI (NYR63_05600).
3. New starting compound: L-Tyrosine <=> Iminoglycine. L-Tyrosine + S-Adenosyl-L-methionine + Reduced acceptor <=> Iminoglycine + 4-Cresol + 5'-Deoxyadenosine + L-Methionine + Acceptor (R10246, EC 4.1.99.19). Catalysed by 2-iminoacetate synthase: thiH (NYR63_02770).
4. 1-Deoxy-D-xylulose 5-phosphate + Iminoglycine + Thiocarboxy-[sulfur-carrier protein] <=> 2-[(2R,5Z)-2-Carboxy-4-methylthiazol-5(2H)-ylidene]ethyl phosphate. 1-Deoxy-D-xylulose 5-phosphate + Iminoglycine + Thiocarboxy-[sulfur-carrier protein] <=> 2-[(2R,5Z)-2-Carboxy-4-methylthiazol-5(2H)-ylidene]ethyl phosphate + Sulfur-carrier protein + 2 H2O (R10247, EC 2.8.1.10). Catalysed by thiazole synthase: NYR63_02765.
5. 2-[(2R,5Z)-2-Carboxy-4-methylthiazol-5(2H)-ylidene]ethyl phosphate <=> 2-(2-Carboxy-4-methylthiazol-5-yl)ethyl phosphate. Reaction R09977. No gene is listed for this step.
6. New starting compound: Aminoimidazole ribotide <=> 4-Amino-2-methyl-5-(phosphooxymethyl)pyrimidine. Reaction R03472. No gene is listed for this step.
7. 4-Amino-2-methyl-5-(phosphooxymethyl)pyrimidine <=> 4-Amino-5-hydroxymethyl-2-methylpyrimidine diphosphate. ATP + 4-Amino-2-methyl-5-(phosphooxymethyl)pyrimidine <=> ADP + 4-Amino-5-hydroxymethyl-2-methylpyrimidine diphosphate (R04509, EC 2.7.4.7). Catalysed by hydroxymethylpyrimidine/phosphomethylpyrimidine kinase: thiD (NYR63_02785).
8. 4-Amino-5-hydroxymethyl-2-methylpyrimidine diphosphate + 2-(2-Carboxy-4-methylthiazol-5-yl)ethyl phosphate <=> Thiamin monophosphate. 4-Amino-5-hydroxymethyl-2-methylpyrimidine diphosphate + 2-(2-Carboxy-4-methylthiazol-5-yl)ethyl phosphate <=> Thiamin monophosphate + Diphosphate + CO2 (R10712, EC 2.5.1.3). Catalysed by thiamine-phosphate pyrophosphorylase: thiE (NYR63_02790).
9. Thiamin monophosphate <=> Thiamin diphosphate. ATP + Thiamin monophosphate <=> ADP + Thiamin diphosphate (R00617, EC 2.7.4.16). Catalysed by thiamine-monophosphate kinase: thiL (NYR63_01065).

## Formaldehyde assimilation, serine pathway (module M00346, partly present)
1. Glycine <=> L-Serine. Reaction R00945 (NYR63_05490), as in step 1 of module M00140.
2. L-Serine <=> Hydroxypyruvate. Reaction R00588. No gene is listed for this step.
3. Hydroxypyruvate <=> D-Glycerate. D-Glycerate + NAD+ <=> Hydroxypyruvate + NADH + H+ (R01388, EC 1.1.1.29). Catalysed by glycerate dehydrogenase: NYR63_11210.
4. D-Glycerate <=> 2-Phospho-D-glycerate. D-Glycerate + ATP <=> 2-Phospho-D-glycerate + ADP (R08572, EC 2.7.1.165). Catalysed by glycerate 2-kinase: NYR63_00735.
5. 2-Phospho-D-glycerate <=> Phosphoenolpyruvate. Reaction R00658 (eno), as in step 2 of module M00003.
6. Phosphoenolpyruvate <=> Oxaloacetate. Orthophosphate + Oxaloacetate <=> H2O + Phosphoenolpyruvate + CO2 (R00345, EC 4.1.1.31). Catalysed by phosphoenolpyruvate carboxylase: ppc (NYR63_01870).
7. Oxaloacetate <=> (S)-Malate. Reaction R00342 (mdh), as in step 7 of module M00011.
8. (S)-Malate <=> L-Malyl-CoA. Reaction R01256. No gene is listed for this step.
9. L-Malyl-CoA <=> Glyoxylate. Reaction R00473. No gene is listed for this step.
10. Glyoxylate <=> Glycine. Reaction R00588. No gene is listed for this step.

## Glucuronate degradation, glucuronate => pyruvate + glyceraldehyde-3P (module M00061, partly present)
1. D-Glucuronate <=> D-Fructuronate (R01482, EC 5.3.1.12). Catalysed by glucuronate isomerase: uxaC (NYR63_01290).
2. D-Fructuronate <=> D-Mannonate. Reaction R02454. No gene is listed for this step.
3. D-Mannonate <=> 2-Dehydro-3-deoxy-D-gluconate. D-Mannonate <=> 2-Dehydro-3-deoxy-D-gluconate + H2O (R05606, EC 4.2.1.8). Catalysed by mannonate dehydratase: uxuA (NYR63_01255).
4. 2-Dehydro-3-deoxy-D-gluconate <=> 2-Dehydro-3-deoxy-6-phospho-D-gluconate. ATP + 2-Dehydro-3-deoxy-D-gluconate <=> ADP + 2-Dehydro-3-deoxy-6-phospho-D-gluconate (R01541, EC 2.7.1.45). Catalysed by 2-dehydro-3-deoxygluconokinase: NYR63_01295.
5. 2-Dehydro-3-deoxy-6-phospho-D-gluconate <=> Pyruvate + D-Glyceraldehyde 3-phosphate. 2-Dehydro-3-deoxy-6-phospho-D-gluconate <=> D-Glyceraldehyde 3-phosphate + Pyruvate (R05605, EC 4.1.2.14). Catalysed by 2-dehydro-3-deoxyphosphogluconate aldolase / (4S)-4-hydroxy-2-oxoglutarate aldolase: NYR63_01300.

## Denitrification, nitrate => nitrogen (module M00529, partly present)
1. Nitrate <=> Nitrite. Nitrite + Acceptor + H2O <=> Nitrate + Reduced acceptor (R00798, EC 1.7.99.-). Catalysed by nitrate reductase (cytochrome): napA (NYR63_07990); nitrate reductase (cytochrome), electron transfer subunit: NYR63_07975.
Alternative to step 1: Nitrate <=> Nitrite. 2 Ferrocytochrome + Nitrate <=> 2 Ferricytochrome + Nitrite + H2O (R03071, EC 1.9.6.1). Catalysed by nitrate reductase (cytochrome): napA.
2. Nitrite <=> Nitric oxide. Nitric oxide + H2O + Ferricytochrome c <=> Nitrite + Ferrocytochrome c + H+ (R00783, EC 1.7.2.1). Catalysed by nitrite reductase (NO-forming): nirK (NYR63_11190). Alternatively: Nitric oxide + H2O + Oxidized azurin <=> Nitrite + Reduced azurin + H+ (R00785, EC 1.7.2.1). Catalysed by nitrite reductase (NO-forming): nirK.
3. Nitric oxide <=> Nitrous oxide. Reaction R00294. No gene is listed for this step.
4. Nitrous oxide <=> Nitrogen. Reaction R02804. No gene is listed for this step.

## Adenine ribonucleotide degradation, AMP => Urate (module M00958, partly present)
1. AMP <=> IMP. Reaction R00181. No gene is listed for this step.
2. IMP <=> Inosine. IMP + H2O <=> Inosine + Orthophosphate (R01126, EC 3.1.3.5). Catalysed by 5'/3'-nucleotidase: surE (NYR63_10655); 5'-nucleotidase / UDP-sugar diphosphatase: ushA (NYR63_04040).
3. From the substrate of step 1: AMP <=> Adenosine. AMP + H2O <=> Adenosine + Orthophosphate (R00183, EC 3.1.3.5). Catalysed by 5'/3'-nucleotidase: surE; 5'-nucleotidase / UDP-sugar diphosphatase: ushA.
4. Adenosine <=> Inosine. Adenosine + H2O <=> Inosine + Ammonia (R01560, EC 3.5.4.4). Catalysed by purine-nucleoside/S-methyl-5'-thioadenosine phosphorylase / adenosine deaminase: pgeF (NYR63_02330).
5. Inosine <=> Hypoxanthine. Inosine + Orthophosphate <=> Hypoxanthine + alpha-D-Ribose 1-phosphate (R01863, EC 2.4.2.1). Catalysed by purine-nucleoside phosphorylase: deoD (NYR63_01320); purine-nucleoside/S-methyl-5'-thioadenosine phosphorylase / adenosine deaminase: pgeF.
6. Hypoxanthine <=> Xanthine. Reaction R01768 or R01769. No gene is listed for this step.
7. Xanthine <=> Urate. Reaction R02103 or R02107. No gene is listed for this step.

## Galactofuranan biosynthesis, decaprenyl phosphate + UDP-GlcNAc (+ dTDP-Rha/UDP-Galf) => GL-5 (module M00888, partly present)
1. Decaprenol phosphate + UDP-N-acetyl-D-glucosamine <=> GlcNAc-pyrophosphoryldecaprenol. UDP-N-acetyl-D-glucosamine + Decaprenol phosphate <=> UMP + GlcNAc-pyrophosphoryldecaprenol (R12075, EC 2.7.8.35). Catalysed by UDP-GlcNAc:undecaprenyl-phosphate/decaprenyl-phosphate GlcNAc-1-phosphate transferase: wecA (NYR63_08370).
2. GlcNAc-pyrophosphoryldecaprenol + dTDP-L-rhamnose <=> Rhamnosyl-N-acetyl-glucosaminyl-decaprenyl diphosphate. Reaction R12077. No gene is listed for this step.
3. Rhamnosyl-N-acetyl-glucosaminyl-decaprenyl diphosphate + UDP-alpha-D-galactofuranose <=> Glycolipid 3. UDP-alpha-D-galactofuranose + Rhamnosyl-N-acetyl-glucosaminyl-decaprenyl diphosphate <=> UDP + Glycolipid 3 (R12078, EC 2.4.1.287). Catalysed by rhamnopyranosyl-N-acetylglucosaminyl-diphospho-decaprenol beta-1,3/1,4-galactofuranosyltransferase: NYR63_07605.
4. Glycolipid 3 <=> Glycolipid 4. UDP-alpha-D-galactofuranose + Glycolipid 3 <=> UDP + Glycolipid 4 (R12079, EC 2.4.1.287). Catalysed by rhamnopyranosyl-N-acetylglucosaminyl-diphospho-decaprenol beta-1,3/1,4-galactofuranosyltransferase: NYR63_07605.
5. Glycolipid 4 <=> Glycolipid 5. UDP-alpha-D-galactofuranose + Glycolipid 4 <=> UDP + Glycolipid 5 (R12080, EC 2.4.1.288). Catalysed by galactofuranosylgalactofuranosylrhamnosyl-N-acetylglucosaminyl-diphospho-decaprenol beta-1,5/1,6-galactofuranosyltransferase: NYR63_07620.

## Phenylalanine biosynthesis, chorismate => phenylpyruvate => phenylalanine (module M00024, partly present)
1. Chorismate <=> Prephenate (R01715, EC 5.4.99.5). Catalysed by chorismate mutase / prephenate dehydratase: NYR63_01205; chorismate mutase / prephenate dehydrogenase: tyrA (NYR63_00975).
2. Prephenate <=> Phenylpyruvate. Prephenate <=> Phenylpyruvate + H2O + CO2 (R01373, EC 4.2.1.51). Catalysed by chorismate mutase / prephenate dehydratase: NYR63_01205.
3. Phenylpyruvate <=> L-Phenylalanine. L-Phenylalanine + 2-Oxoglutarate <=> Phenylpyruvate + L-Glutamate (R00694, EC 2.6.1.1, 2.6.1.9). Catalysed by aspartate aminotransferase: NYR63_03400; histidinol-phosphate aminotransferase: hisC.

## Tyrosine biosynthesis, chorismate => HPP => tyrosine (module M00025, partly present)
1. Chorismate <=> Prephenate. Reaction R01715 (NYR63_01205, tyrA), as in step 1 of module M00024.
2. Prephenate <=> 3-(4-Hydroxyphenyl)pyruvate. Prephenate + NAD+ <=> 3-(4-Hydroxyphenyl)pyruvate + CO2 + NADH + H+ (R01728, EC 1.3.1.12). Catalysed by chorismate mutase / prephenate dehydrogenase: tyrA.
3. 3-(4-Hydroxyphenyl)pyruvate <=> L-Tyrosine. L-Tyrosine + 2-Oxoglutarate <=> 3-(4-Hydroxyphenyl)pyruvate + L-Glutamate (R00734, EC 2.6.1.1, 2.6.1.9). Catalysed by aspartate aminotransferase: NYR63_03400; histidinol-phosphate aminotransferase: hisC.

## De novo pyrimidine biosynthesis, glutamine (+ PRPP) => UMP (module M00051, partly present)
1. L-Glutamine <=> Carbamoyl phosphate. Reaction R00575. No gene is listed for this step.
2. Carbamoyl phosphate <=> N-Carbamoyl-L-aspartate. Reaction R01397. No gene is listed for this step.
3. N-Carbamoyl-L-aspartate <=> (S)-Dihydroorotate. Reaction R01993. No gene is listed for this step.
4. (S)-Dihydroorotate <=> Orotate. (S)-Dihydroorotate + Quinone <=> Orotate + Hydroquinone (R01868, EC 1.3.5.2). Catalysed by dihydroorotate dehydrogenase: pyrD (NYR63_04075).
5. Orotate + 5-Phospho-alpha-D-ribose 1-diphosphate <=> Orotidine 5'-phosphate. Orotidine 5'-phosphate + Diphosphate <=> Orotate + 5-Phospho-alpha-D-ribose 1-diphosphate (R01870, EC 2.4.2.10). Catalysed by orotate phosphoribosyltransferase: pyrE (NYR63_01735).
6. Orotidine 5'-phosphate <=> UMP. Orotidine 5'-phosphate <=> UMP + CO2 (R00965, EC 4.1.1.23). Catalysed by orotidine-5'-phosphate decarboxylase: pyrF (NYR63_03765).

## Assimilatory sulfate reduction, sulfate => H2S (module M00176, partly present)
1. Sulfate <=> Adenylyl sulfate. ATP + Sulfate <=> Diphosphate + Adenylyl sulfate (R00529, EC 2.7.7.4). Catalysed by sulfate adenylyltransferase subunit 1: NYR63_10225; sulfate adenylyltransferase subunit 2: cysD (NYR63_10230).
2. Adenylyl sulfate <=> 3'-Phosphoadenylyl sulfate. Reaction R00509. No gene is listed for this step.
3. 3'-Phosphoadenylyl sulfate <=> Sulfite. Thioredoxin + 3'-Phosphoadenylyl sulfate <=> Thioredoxin disulfide + Sulfite + Adenosine 3',5'-bisphosphate (R02021, EC 1.8.4.8). Catalysed by phosphoadenosine phosphosulfate reductase: NYR63_10235.
4. Sulfite <=> Hydrogen sulfide. Hydrogen sulfide + 3 NADP+ + 3 H2O <=> Sulfite + 3 NADPH + 3 H+ (R00858, EC 1.8.1.2). Catalysed by sulfite reductase (NADPH) flavoprotein alpha-component: NYR63_10220; sulfite reductase (NADPH) hemoprotein beta-component: cysI (NYR63_10215).

## Isoleucine biosynthesis, pyruvate => 2-oxobutanoate (module M00535, partly present)
1. Pyruvate <=> (R)-2-Methylmalate. Reaction R07399. No gene is listed for this step.
2. (R)-2-Methylmalate <=> 2-Methylmaleate. (R)-2-Methylmalate <=> 2-Methylmaleate + H2O (R03896, EC 4.2.1.35). Catalysed by 3-isopropylmalate/(R)-2-methylmalate dehydratase large subunit: leuC; 3-isopropylmalate/(R)-2-methylmalate dehydratase small subunit: leuD.
3. 2-Methylmaleate <=> D-erythro-3-Methylmalate. 2-Methylmaleate + H2O <=> D-erythro-3-Methylmalate (R03898, EC 4.2.1.35). Catalysed by 3-isopropylmalate/(R)-2-methylmalate dehydratase large subunit: leuC; 3-isopropylmalate/(R)-2-methylmalate dehydratase small subunit: leuD.
4. D-erythro-3-Methylmalate <=> 2-Oxobutanoate. 2-Oxobutanoate + CO2 + NADH + H+ <=> D-erythro-3-Methylmalate + NAD+ (R00994, EC 1.1.1.85). Catalysed by 3-isopropylmalate dehydrogenase: leuB.

## Cysteine biosynthesis, methionine => cysteine (module M00609, partly present)
1. L-Methionine <=> S-Adenosyl-L-methionine. Orthophosphate + Diphosphate + S-Adenosyl-L-methionine <=> ATP + L-Methionine + H2O (R00177, EC 2.5.1.6). Catalysed by S-adenosylmethionine synthetase: metK (NYR63_05630).
2. S-Adenosyl-L-methionine <=> S-Adenosyl-L-homocysteine. Reaction R10404. No gene is listed for this step.
3. S-Adenosyl-L-homocysteine <=> S-Ribosyl-L-homocysteine. S-Adenosyl-L-homocysteine + H2O <=> S-Ribosyl-L-homocysteine + Adenine (R00194, EC 3.2.2.9). Catalysed by adenosylhomocysteine nucleosidase: mtnN (NYR63_08845).
4. S-Ribosyl-L-homocysteine <=> L-Homocysteine. S-Ribosyl-L-homocysteine <=> (S)-4,5-Dihydroxypentane-2,3-dione + L-Homocysteine (R01291, EC 4.4.1.21). Catalysed by S-ribosylhomocysteine lyase: luxS (NYR63_06405).
5. L-Homocysteine <=> L-Cystathionine. Reaction R10305. No gene is listed for this step.
6. L-Cystathionine <=> L-Cysteine. Reaction R01001. No gene is listed for this step.

## Thiamine salvage pathway, HMP/HET => TMP (module M00899, partly present)
1. 5-(2-Hydroxyethyl)-4-methylthiazole <=> 4-Methyl-5-(2-phosphooxyethyl)thiazole. Reaction R04448. No gene is listed for this step.
2. New starting compound: 4-Amino-5-hydroxymethyl-2-methylpyrimidine <=> 4-Amino-2-methyl-5-(phosphooxymethyl)pyrimidine. ATP + 4-Amino-5-hydroxymethyl-2-methylpyrimidine <=> ADP + 4-Amino-2-methyl-5-(phosphooxymethyl)pyrimidine (R03471, EC 2.7.1.49). Catalysed by hydroxymethylpyrimidine/phosphomethylpyrimidine kinase: thiD.
3. 4-Amino-2-methyl-5-(phosphooxymethyl)pyrimidine <=> 4-Amino-5-hydroxymethyl-2-methylpyrimidine diphosphate. Reaction R04509 (thiD), as in step 7 of module M00127.
4. 4-Amino-5-hydroxymethyl-2-methylpyrimidine diphosphate + 4-Methyl-5-(2-phosphooxyethyl)thiazole <=> Thiamin monophosphate. 4-Amino-5-hydroxymethyl-2-methylpyrimidine diphosphate + 4-Methyl-5-(2-phosphooxyethyl)thiazole <=> Diphosphate + Thiamin monophosphate (R03223, EC 2.5.1.3). Catalysed by thiamine-phosphate pyrophosphorylase: thiE.

## dTDP-D-Fuc4NAc biosynthesis, Glc-1P => dTDP-D-Fuc4NAc (module M01025, partly present)
1. D-Glucose 1-phosphate <=> dTDP-glucose. Reaction R02328. No gene is listed for this step.
2. dTDP-glucose <=> dTDP-4-oxo-6-deoxy-D-glucose. dTDP-glucose <=> dTDP-4-oxo-6-deoxy-D-glucose + H2O (R06513, EC 4.2.1.46). Catalysed by dTDP-glucose 4,6-dehydratase: rfbB (NYR63_07590).
3. dTDP-4-oxo-6-deoxy-D-glucose <=> dTDP-4-amino-4,6-dideoxy-D-galactose. dTDP-4-amino-4,6-dideoxy-D-galactose + 2-Oxoglutarate <=> dTDP-4-oxo-6-deoxy-D-glucose + L-Glutamate (R04438, EC 2.6.1.59). Catalysed by dTDP-4-amino-4,6-dideoxygalactose transaminase: rffA (NYR63_08345).
4. dTDP-4-amino-4,6-dideoxy-D-galactose <=> dTDP-4-acetamido-4,6-dideoxy-alpha-D-galactose. Acetyl-CoA + dTDP-4-amino-4,6-dideoxy-D-galactose <=> CoA + dTDP-4-acetamido-4,6-dideoxy-alpha-D-galactose (R10142, EC 2.3.1.210). Catalysed by dTDP-4-amino-4,6-dideoxy-D-galactose acyltransferase: rffC (NYR63_08350).

## C10-C20 isoprenoid biosynthesis, bacteria (module M00364, partly present)
1. Dimethylallyl diphosphate + Isopentenyl diphosphate <=> Geranyl diphosphate. Dimethylallyl diphosphate + Isopentenyl diphosphate <=> Diphosphate + Geranyl diphosphate (R01658, EC 2.5.1.1). Catalysed by farnesyl diphosphate synthase: ispA (NYR63_04350).
2. Geranyl diphosphate + Isopentenyl diphosphate <=> trans,trans-Farnesyl diphosphate. Geranyl diphosphate + Isopentenyl diphosphate <=> Diphosphate + trans,trans-Farnesyl diphosphate (R02003, EC 2.5.1.10). Catalysed by farnesyl diphosphate synthase: ispA.
3. trans,trans-Farnesyl diphosphate + Isopentenyl diphosphate <=> Geranylgeranyl diphosphate. Reaction R02061. No gene is listed for this step.

## Glutathione biosynthesis, glutamate => glutathione (module M00118, partly present)
1. L-Glutamate <=> gamma-L-Glutamyl-L-cysteine. ATP + L-Glutamate + L-Cysteine <=> ADP + Orthophosphate + gamma-L-Glutamyl-L-cysteine (R00894, EC 6.3.2.2). Catalysed by glutamate---cysteine ligase: gshAB (NYR63_07885).
2. gamma-L-Glutamyl-L-cysteine <=> Glutathione. ATP + gamma-L-Glutamyl-L-cysteine + Glycine <=> ADP + Orthophosphate + Glutathione (R00497, EC 6.3.2.3). Catalysed by glutamate---cysteine ligase / glutathione synthase: gshAB.

## Guanine ribonucleotide degradation, GMP => Urate (module M00959, partly present)
1. GMP <=> Guanosine. GMP + H2O <=> Guanosine + Orthophosphate (R01227, EC 3.1.3.5). Catalysed by 5'/3'-nucleotidase: surE; 5'-nucleotidase / UDP-sugar diphosphatase: ushA.
2. Guanosine <=> Guanine. Guanosine + Orthophosphate <=> Guanine + alpha-D-Ribose 1-phosphate (R02147, EC 2.4.2.1). Catalysed by purine-nucleoside phosphorylase: deoD; purine-nucleoside/S-methyl-5'-thioadenosine phosphorylase / adenosine deaminase: pgeF.
3. Guanine <=> Xanthine. Reaction R01676. No gene is listed for this step.
4. Xanthine <=> Urate. Reaction R02103 or R02107. No gene is listed for this step.

## GDP-DDmanHep biosynthesis, sedoheptulose-7P => GDP-DDmanHep (module M01028, partly present)
1. Sedoheptulose 7-phosphate <=> D-glycero-alpha-D-manno-Heptose 7-phosphate (R09769, EC 5.3.1.28). Catalysed by D-sedoheptulose 7-phosphate isomerase: lpcA.
2. D-glycero-alpha-D-manno-Heptose 7-phosphate <=> D-glycero-alpha-D-manno-Heptose 1,7-bisphosphate. Reaction R09770. No gene is listed for this step.
3. D-glycero-alpha-D-manno-Heptose 1,7-bisphosphate <=> D-glycero-alpha-D-manno-Heptose 1-phosphate. D-glycero-alpha-D-manno-Heptose 1,7-bisphosphate + H2O <=> D-glycero-alpha-D-manno-Heptose 1-phosphate + Orthophosphate (R09771, EC 3.1.3.83). Catalysed by D-glycero-D-manno-heptose 1,7-bisphosphate phosphatase: gmhB.
4. D-glycero-alpha-D-manno-Heptose 1-phosphate <=> GDP-D-glycero-alpha-D-manno-heptose. Reaction R09772. No gene is listed for this step.

## GDP-Man biosynthesis, Fru-6P => GDP-Man (module M01000, partly present)
1. D-Fructose 6-phosphate <=> D-Mannose 6-phosphate. D-Mannose 6-phosphate <=> D-Fructose 6-phosphate (R00772, EC 5.3.1.8). Catalysed by mannose-6-phosphate isomerase: manA (NYR63_07475).
2. D-Mannose 6-phosphate <=> D-Mannose 1-phosphate (R01818, EC 5.4.2.8). Catalysed by phosphomannomutase: NYR63_03075, NYR63_03350.
3. D-Mannose 1-phosphate <=> GDP-mannose. Reaction R00885. No gene is listed for this step.

## Further reactions
3-Oxopropanoate <=> 3-Hydroxypropanoate. 3-Hydroxypropanoate + NADP+ <=> 3-Oxopropanoate + NADPH + H+ (R09289, EC 1.1.1.-). Catalysed by 3-hydroxy acid dehydrogenase / malonic semialdehyde reductase: NYR63_02585.
3-Hydroxypropionyl-CoA <=> Propenoyl-CoA. 3-Hydroxypropionyl-CoA <=> Propenoyl-CoA + H2O (R03045, EC 4.2.1.17). Catalysed by 3-hydroxyacyl-CoA dehydrogenase / enoyl-CoA hydratase / 3-hydroxybutyryl-CoA epimerase: NYR63_04815.
2-Hydroxymuconate <=> gamma-Oxalocrotonate (R03966, EC 5.3.2.6). Catalysed by 4-oxalocrotonate tautomerase: pptA (NYR63_06285).
Acetaldehyde <=> Acetyl-CoA. Acetaldehyde + CoA + NAD+ <=> Acetyl-CoA + NADH + H+ (R00228, EC 1.2.1.10). Catalysed by acetaldehyde dehydrogenase / alcohol dehydrogenase: adhE (NYR63_05310).
2-Hydroxy-5-methyl-cis,cis-muconate <=> 2-Oxo-5-methyl-cis-muconate (R05389, EC 5.3.2.6). Catalysed by 4-oxalocrotonate tautomerase: pptA.
3-Oxo-OPC8-CoA <=> OPC6-CoA. OPC6-CoA + Acetyl-CoA <=> CoA + 3-Oxo-OPC8-CoA (R07891, EC 2.3.1.16). Catalysed by acetyl-CoA acyltransferase: NYR63_04810.
3-Oxo-OPC6-CoA <=> OPC4-CoA. OPC4-CoA + Acetyl-CoA <=> CoA + 3-Oxo-OPC6-CoA (R07895, EC 2.3.1.16). Catalysed by acetyl-CoA acyltransferase: NYR63_04810.
3-Oxo-OPC4-CoA <=> (+)-7-Isojasmonic acid CoA. (+)-7-Isojasmonic acid CoA + Acetyl-CoA <=> CoA + 3-Oxo-OPC4-CoA (R07899, EC 2.3.1.16). Catalysed by acetyl-CoA acyltransferase: NYR63_04810.
2-Oxoglutarate <=> L-Glutamate. L-Glutamate + NADP+ + H2O <=> 2-Oxoglutarate + Ammonia + NADPH + H+ (R00248, EC 1.4.1.4). Catalysed by glutamate dehydrogenase (NADP+): gdhA (NYR63_02310).
D-Erythrose 4-phosphate + Glycerone phosphate <=> Sedoheptulose 1,7-bisphosphate. Sedoheptulose 1,7-bisphosphate <=> Glycerone phosphate + D-Erythrose 4-phosphate (R01829, EC 4.1.2.13). Catalysed by fructose-bisphosphate aldolase, class II: fbaA.
5'-Methylthioadenosine <=> 5-Methylthio-D-ribose. 5'-Methylthioadenosine + H2O <=> Adenine + 5-Methylthio-D-ribose (R01401, EC 3.2.2.9). Catalysed by adenosylhomocysteine nucleosidase: mtnN.
5'-Methylthioadenosine <=> S-Methyl-5-thio-D-ribose 1-phosphate. 5'-Methylthioadenosine + Orthophosphate <=> Adenine + S-Methyl-5-thio-D-ribose 1-phosphate (R01402, EC 2.4.2.28). Catalysed by purine-nucleoside/S-methyl-5'-thioadenosine phosphorylase / adenosine deaminase: pgeF.
trans-Anhydromevalonate 5-phosphate <=> Isopentenyl phosphate. trans-Anhydromevalonate 5-phosphate <=> Isopentenyl phosphate + CO2 (R12895, EC 4.1.1.126). Catalysed by flavin prenyltransferase: NYR63_03745.
2-Phosphoglycolate <=> Glycolate. 2-Phosphoglycolate + H2O <=> Glycolate + Orthophosphate (R01334, EC 3.1.3.18). Catalysed by phosphoglycolate phosphatase: NYR63_10485.
Glycine <=> Ammonia. Glycine + Tetrahydrofolate + NAD+ <=> 5,10-Methylenetetrahydrofolate + Ammonia + CO2 + NADH + H+ (R01221, EC 1.4.1.27). Catalysed by dihydrolipoyl dehydrogenase: lpdA.
